Histidine metabolism in Limosilactobacillus mucosae
Subsystem of Limosilactobacillus_mucosae_MAG_02_testmultiplegenomes (TheMEMOLab/SalmonMicrobialGenomeAtlas_SMGA), a genome-scale metabolic model of Limosilactobacillus mucosae. It holds 11 reactions and 13 genes.

1. ATP phosphoribosyltransferase, EC 2.4.2.17
   ATP + 5-Phospho-alpha-D-ribose 1-diphosphate → Diphosphate + 1-(5-Phosphoribosyl)-ATP  (cytosol)
   Genes: Limosilactobacillus_mucosae_MAG_02__testmultiplegenomes.RAST.CDS.355 or Limosilactobacillus_mucosae_MAG_02__testmultiplegenomes.RAST.CDS.356

2. phosphoribosyl-ATP pyrophosphatase, EC 3.6.1.31
   H2O + 1-(5-Phosphoribosyl)-ATP → H+ + Diphosphate + 1-(5-Phosphoribosyl)-AMP  (cytosol)
   Genes: Limosilactobacillus_mucosae_MAG_02__testmultiplegenomes.RAST.CDS.363 or Limosilactobacillus_mucosae_MAG_02__testmultiplegenomes.RAST.CDS.362

3. phosphoribosyl-AMP cyclohydrolase, EC 3.5.4.19
   H2O + 1-(5-Phosphoribosyl)-AMP → 1-(5-Phosphoribosyl)-5-[(5-phosphoribosylamino)methylideneamino]imidazole-4-carboxamide  (cytosol)
   Genes: Limosilactobacillus_mucosae_MAG_02__testmultiplegenomes.RAST.CDS.362

4. 1-(5-phosphoribosyl)-5-[(5-phosphoribosylamino)methylideneamino)imidazole-4-carboxamide isomerase, EC 5.3.1.16
   1-(5-Phosphoribosyl)-5-[(5-phosphoribosylamino)methylideneamino]imidazole-4-carboxamide ⇌ 5-[(5-phospho-1-deoxyribulos-1-ylamino)methylideneamino]-1-(5-phosphoribosyl)imidazole-4-carboxamide  (cytosol)
   Genes: Limosilactobacillus_mucosae_MAG_02__testmultiplegenomes.RAST.CDS.360

5. Imidazole-glycerol-3-phosphate synthase, EC 2.4.2.-, 4.1.3.-, 4.3.2.
   L-glutamine + 5-[(5-phospho-1-deoxyribulos-1-ylamino)methylideneamino]-1-(5-phosphoribosyl)imidazole-4-carboxamide → 5-Amino-1-(5-Phospho-D-ribosyl)imidazole-4-carboxamide + D-erythro-1-(Imidazol-4-yl)glycerol 3-phosphate + L-glutamate + H+  (cytosol)
   Genes: Limosilactobacillus_mucosae_MAG_02__testmultiplegenomes.RAST.CDS.359 or Limosilactobacillus_mucosae_MAG_02__testmultiplegenomes.RAST.CDS.361

6. imidazoleglycerol-phosphate dehydratase, EC 4.2.1.19
   D-erythro-1-(Imidazol-4-yl)glycerol 3-phosphate → H2O + 3-(Imidazol-4-yl)-2-oxopropyl phosphate  (cytosol)
   Genes: Limosilactobacillus_mucosae_MAG_02__testmultiplegenomes.RAST.CDS.358

7. Histidinol-phosphate aminotransferase (EC 2.6.1.9)
   2-Oxoglutarate + L-Histidinol phosphate ⇌ L-glutamate + 3-(Imidazol-4-yl)-2-oxopropyl phosphate  (cytosol)
   Genes: Limosilactobacillus_mucosae_MAG_02__testmultiplegenomes.RAST.CDS.364

8. histidinol-phosphatase, EC 3.1.3.15
   H2O + L-Histidinol phosphate → L-Histidinol + phosphate  (cytosol)
   Genes: Limosilactobacillus_mucosae_MAG_02__testmultiplegenomes.RAST.CDS.354 or Limosilactobacillus_mucosae_MAG_02__testmultiplegenomes.RAST.CDS.1343

9. L-histidinol:NAD+ oxidoreductase
   L-Histidinol + NAD+ ⇌ H+ + L-Histidinal + NADH  (cytosol)
   Genes: Limosilactobacillus_mucosae_MAG_02__testmultiplegenomes.RAST.CDS.357

10. L-histidinal:NAD+ oxidoreductase
   H2O + L-Histidinal + NAD+ → 2 H+ + L-histidine + NADH  (cytosol)
   Genes: Limosilactobacillus_mucosae_MAG_02__testmultiplegenomes.RAST.CDS.357

11. iad[c] amidohydrolase
   H2O + Indole-3-acetamide → indole-3-acetate + Ammonium  (cytosol)
   Genes: Limosilactobacillus_mucosae_MAG_02__testmultiplegenomes.RAST.CDS.1650

Genes: Limosilactobacillus_mucosae_MAG_02__testmultiplegenomes.RAST.CDS.355, Limosilactobacillus_mucosae_MAG_02__testmultiplegenomes.RAST.CDS.356, Limosilactobacillus_mucosae_MAG_02__testmultiplegenomes.RAST.CDS.357, Limosilactobacillus_mucosae_MAG_02__testmultiplegenomes.RAST.CDS.354, Limosilactobacillus_mucosae_MAG_02__testmultiplegenomes.RAST.CDS.1343, Limosilactobacillus_mucosae_MAG_02__testmultiplegenomes.RAST.CDS.364, Limosilactobacillus_mucosae_MAG_02__testmultiplegenomes.RAST.CDS.359, Limosilactobacillus_mucosae_MAG_02__testmultiplegenomes.RAST.CDS.361, Limosilactobacillus_mucosae_MAG_02__testmultiplegenomes.RAST.CDS.358, Limosilactobacillus_mucosae_MAG_02__testmultiplegenomes.RAST.CDS.1650, Limosilactobacillus_mucosae_MAG_02__testmultiplegenomes.RAST.CDS.362, Limosilactobacillus_mucosae_MAG_02__testmultiplegenomes.RAST.CDS.363, Limosilactobacillus_mucosae_MAG_02__testmultiplegenomes.RAST.CDS.360